Pathway: Carbon metabolism - Erwinia amylovora ATCC 49946
KEGG pathway eay01200
Organism: Erwinia amylovora ATCC 49946 (Prokaryotes > Bacteria > Enterobacteria > Erwinia)
Derived from the reference map by orthology, which does not show that the pathway is active here.
Class: Pathway map

Carbon metabolism is the most basic aspect of life. This map presents an overall view of central carbon metabolism, where the number of carbons is shown for each compound denoted by a circle, excluding a cofactor (CoA, CoM, THF, or THMPT) that is replaced by an asterisk. The map contains carbon utilization pathways of glycolysis (map00010), pentose phosphate pathway (map00030), and citrate cycle (map00020), and six known carbon fixation pathways (map00710 and map00720) as well as some pathways of methane metabolism (map00680). The six carbon fixation pathways are: (1) reductive pentose phosphate cycle (Calvin cycle) in plants and cyanobacteria that perform oxygenic photosynthesis, (2) reductive citrate cycle in photosynthetic green sulfur bacteria and some chemolithoautotrophs, (3) 3-hydroxypropionate bi-cycle in photosynthetic green nonsulfur bacteria, two variants of 4-hydroxybutyrate pathways in Crenarchaeota called (4) hydroxypropionate-hydroxybutyrate cycle and (5) dicarboxylate-hydroxybutyrate cycle, and (6) reductive acetyl-CoA pathway in methanogenic bacteria.

Pentose phosphate pathway (Pentose phosphate cycle) (module M00004, complete in this genome):
Step 1: beta-D-Glucose 6-phosphate => D-Glucono-1,5-lactone 6-phosphate. beta-D-Glucose 6-phosphate + NADP+ <=> D-Glucono-1,5-lactone 6-phosphate + NADPH + H+ (R02736, EC 1.1.1.363, 1.1.1.49). Catalysed by glucose-6-phosphate 1-dehydrogenase: zwf (EAM_1995). Alternatively: beta-D-Glucose 6-phosphate + NAD+ <=> D-Glucono-1,5-lactone 6-phosphate + NADH + H+ (R10907, EC 1.1.1.363). Catalysed by glucose-6-phosphate 1-dehydrogenase: zwf.
Step 2: D-Glucono-1,5-lactone 6-phosphate => 6-Phospho-D-gluconate. D-Glucono-1,5-lactone 6-phosphate + H2O <=> 6-Phospho-D-gluconate (R02035, EC 3.1.1.31). Catalysed by 6-phosphogluconolactonase: pgl (EAM_1206).
Step 3: 6-Phospho-D-gluconate => D-Ribulose 5-phosphate. 6-Phospho-D-gluconate + NADP+ <=> D-Ribulose 5-phosphate + CO2 + NADPH + H+ (R01528, EC 1.1.1.44). Catalysed by 6-phosphogluconate dehydrogenase: gnd (EAM_2150). Alternatively: 6-Phospho-D-gluconate + NAD+ <=> D-Ribulose 5-phosphate + CO2 + NADH + H+ (R10221, EC 1.1.1.343). Catalysed by 6-phosphogluconate dehydrogenase: gnd.
Step 4: D-Ribulose 5-phosphate <=> D-Xylulose 5-phosphate (R01529, EC 5.1.3.1). Catalysed by ribulose-phosphate 3-epimerase: rpe (EAM_3236).
Step 5: From the product of step 3: D-Ribulose 5-phosphate <=> D-Ribose 5-phosphate. D-Ribose 5-phosphate <=> D-Ribulose 5-phosphate (R01056, EC 5.3.1.6). Catalysed by ribose 5-phosphate isomerase A: rpiA (EAM_2799).
Step 6: D-Ribose 5-phosphate + D-Xylulose 5-phosphate <=> Sedoheptulose 7-phosphate + D-Glyceraldehyde 3-phosphate. Sedoheptulose 7-phosphate + D-Glyceraldehyde 3-phosphate <=> D-Ribose 5-phosphate + D-Xylulose 5-phosphate (R01641, EC 2.2.1.1). Catalysed by transketolase: tktB (EAM_2408), tktA (EAM_2814).
Step 7: Sedoheptulose 7-phosphate + D-Glyceraldehyde 3-phosphate <=> D-Erythrose 4-phosphate + D-Fructose 6-phosphate (R08575, EC 2.2.1.2). Catalysed by transaldolase: talB (EAM_0646), talA (EAM_2407).
Step 8: D-Erythrose 4-phosphate + D-Xylulose 5-phosphate <=> D-Fructose 6-phosphate + D-Glyceraldehyde 3-phosphate. D-Fructose 6-phosphate + D-Glyceraldehyde 3-phosphate <=> D-Erythrose 4-phosphate + D-Xylulose 5-phosphate (R01067, EC 2.2.1.1). Catalysed by transketolase: tktB, tktA.
Step 9: D-Fructose 6-phosphate <=> alpha-D-Glucose 6-phosphate. alpha-D-Glucose 6-phosphate <=> D-Fructose 6-phosphate (R13199, EC 5.3.1.9). Catalysed by glucose-6-phosphate isomerase: pgi (EAM_0254).
Step 10: alpha-D-Glucose 6-phosphate <=> beta-D-Glucose 6-phosphate (R02739, EC 5.3.1.9). Catalysed by glucose-6-phosphate isomerase: pgi.

Glycolysis (Embden-Meyerhof pathway), glucose => pyruvate (module M00001, complete in this genome):
Step 1: alpha-D-Glucose => alpha-D-Glucose 6-phosphate. ATP + alpha-D-Glucose <=> ADP + alpha-D-Glucose 6-phosphate (R01786, EC 2.7.1.2). Catalysed by glucokinase: glk (EAM_2374).
Step 2: alpha-D-Glucose 6-phosphate <=> D-Fructose 6-phosphate. Reaction R13199 (pgi), as in step 9 of module M00004.
Step 3: D-Fructose 6-phosphate => D-Fructose 1,6-bisphosphate. ATP + D-Fructose 6-phosphate <=> ADP + D-Fructose 1,6-bisphosphate (R00756, EC 2.7.1.11). Catalysed by 6-phosphofructokinase 1: pfkA (EAM_0103).
Step 4: D-Fructose 1,6-bisphosphate <=> Glycerone phosphate + D-Glyceraldehyde 3-phosphate (R01068, EC 4.1.2.13). Catalysed by fructose-bisphosphate aldolase, class II: fbaA (EAM_2811).
Step 5: Glycerone phosphate <=> D-Glyceraldehyde 3-phosphate. D-Glyceraldehyde 3-phosphate <=> Glycerone phosphate (R01015, EC 5.3.1.1). Catalysed by triosephosphate isomerase (TIM): tpiA (EAM_0111).
Step 6: D-Glyceraldehyde 3-phosphate <=> 3-Phospho-D-glyceroyl phosphate. D-Glyceraldehyde 3-phosphate + Orthophosphate + NAD+ <=> 3-Phospho-D-glyceroyl phosphate + NADH + H+ (R01061, EC 1.2.1.12). Catalysed by glyceraldehyde 3-phosphate dehydrogenase (phosphorylating): gapA (EAM_1931).
Step 7: 3-Phospho-D-glyceroyl phosphate <=> 3-Phospho-D-glycerate. ATP + 3-Phospho-D-glycerate <=> ADP + 3-Phospho-D-glyceroyl phosphate (R01512, EC 2.7.2.3). Catalysed by phosphoglycerate kinase: pgk (EAM_2812).
Step 8: 3-Phospho-D-glycerate <=> 2-Phospho-D-glycerate. 2-Phospho-D-glycerate <=> 3-Phospho-D-glycerate (R01518, EC 5.4.2.11). Catalysed by 2,3-bisphosphoglycerate-dependent phosphoglycerate mutase: gpmA (EAM_1194); 2,3-bisphosphoglycerate-dependent phosphoglycerate mutase: gpmB (EAM_0636).
Step 9: 2-Phospho-D-glycerate <=> Phosphoenolpyruvate. 2-Phospho-D-glycerate <=> Phosphoenolpyruvate + H2O (R00658, EC 4.2.1.11). Catalysed by enolase 1/2/3: eno (EAM_2703).
Step 10: Phosphoenolpyruvate => Pyruvate. ATP + Pyruvate <=> ADP + Phosphoenolpyruvate (R00200, EC 2.7.1.40). Catalysed by pyruvate kinase: pykF (EAM_1657), pykA (EAM_1996).

Citrate cycle (TCA cycle, Krebs cycle) (module M00009, complete in this genome):
Step 1: Acetyl-CoA + Oxaloacetate <=> Citrate. Citrate + CoA <=> Acetyl-CoA + H2O + Oxaloacetate (R00351, EC 2.3.3.1). Catalysed by citrate synthase: gltA (EAM_1167).
Step 2: Citrate => Isocitrate. Citrate <=> cis-Aconitate + H2O (R01325, EC 4.2.1.3). Catalysed by aconitate hydratase 2 / 2-methylisocitrate dehydratase: acnB (EAM_0772); aconitate hydratase A / 2-methylisocitrate dehydratase: acnA (EAM_1866). Then: Isocitrate <=> cis-Aconitate + H2O (R01900, EC 4.2.1.3). Catalysed by aconitate hydratase 2 / 2-methylisocitrate dehydratase: acnB; aconitate hydratase A / 2-methylisocitrate dehydratase: acnA. Alternatively: Citrate <=> Isocitrate (R01324, EC 4.2.1.3). Catalysed by aconitate hydratase 2 / 2-methylisocitrate dehydratase: acnB; aconitate hydratase A / 2-methylisocitrate dehydratase: acnA.
Step 3: Isocitrate => 2-Oxoglutarate. Isocitrate + NADP+ <=> Oxalosuccinate + NADPH + H+ (R01899, EC 1.1.1.42). Catalysed by isocitrate dehydrogenase: icdA (EAM_1520). Then: Oxalosuccinate <=> 2-Oxoglutarate + CO2 (R00268, EC 1.1.1.42). Catalysed by isocitrate dehydrogenase: icdA. Alternatively: Isocitrate + NADP+ <=> 2-Oxoglutarate + CO2 + NADPH + H+ (R00267, EC 1.1.1.42). Catalysed by isocitrate dehydrogenase: icdA.
Step 4: 2-Oxoglutarate + Enzyme N6-(lipoyl)lysine => [Dihydrolipoyllysine-residue succinyltransferase] S-succinyldihydrolipoyllysine. 2-Oxoglutarate + Thiamin diphosphate <=> 3-Carboxy-1-hydroxypropyl-ThPP + CO2 (R00621, EC 1.2.4.2). Catalysed by 2-oxoglutarate dehydrogenase E1 component: sucA (EAM_1172). Then: 3-Carboxy-1-hydroxypropyl-ThPP + Enzyme N6-(lipoyl)lysine <=> [Dihydrolipoyllysine-residue succinyltransferase] S-succinyldihydrolipoyllysine + Thiamin diphosphate (R03316, EC 1.2.4.2). Catalysed by 2-oxoglutarate dehydrogenase E1 component: sucA. Alternatively: 2-Oxoglutarate + Enzyme N6-(lipoyl)lysine <=> [Dihydrolipoyllysine-residue succinyltransferase] S-succinyldihydrolipoyllysine + CO2 (R01700, EC 1.2.4.2). Catalysed by 2-oxoglutarate dehydrogenase E1 component: sucA.
Step 5: [Dihydrolipoyllysine-residue succinyltransferase] S-succinyldihydrolipoyllysine => Succinyl-CoA + Enzyme N6-(dihydrolipoyl)lysine. Succinyl-CoA + Enzyme N6-(dihydrolipoyl)lysine <=> CoA + [Dihydrolipoyllysine-residue succinyltransferase] S-succinyldihydrolipoyllysine (R02570, EC 2.3.1.61). Catalysed by 2-oxoglutarate dehydrogenase E2 component (dihydrolipoamide succinyltransferase): sucB (EAM_1173).
Step 6: Enzyme N6-(dihydrolipoyl)lysine => Enzyme N6-(lipoyl)lysine. Enzyme N6-(dihydrolipoyl)lysine + NAD+ <=> Enzyme N6-(lipoyl)lysine + NADH + H+ (R07618, EC 1.8.1.4). Catalysed by dihydrolipoyl dehydrogenase: lpdA (EAM_0749).
Step 7: Succinyl-CoA <=> Succinate. ATP + Succinate + CoA <=> ADP + Orthophosphate + Succinyl-CoA (R00405, EC 6.2.1.5). Catalysed by succinyl-CoA synthetase alpha subunit: sucD (EAM_1175); succinyl-CoA synthetase beta subunit: sucC (EAM_1174).
Step 8: Succinate <=> Fumarate. Quinone + Succinate <=> Hydroquinone + Fumarate (R02164, EC 1.3.5.1). Catalysed by succinate dehydrogenase flavoprotein subunit: sdhA (EAM_1170); succinate dehydrogenase iron-sulfur subunit: sdhB (EAM_1171); succinate dehydrogenase cytochrome b subunit: sdhC (EAM_1168); succinate dehydrogenase membrane anchor subunit: sdhD (EAM_1169).
Step 9: Fumarate <=> (S)-Malate. (S)-Malate <=> Fumarate + H2O (R01082, EC 4.2.1.2). Catalysed by fumarate hydratase, class I: fumA (EAM_1537); fumarate hydratase, class II: fumC (EAM_1705).
Step 10: (S)-Malate => Oxaloacetate. (S)-Malate + NAD+ <=> Oxaloacetate + NADH + H+ (R00342, EC 1.1.1.37). Catalysed by malate dehydrogenase: mdh (EAM_3121). Alternatively: (S)-Malate + Quinone <=> Oxaloacetate + Hydroquinone (R00361, EC 1.1.5.4). Catalysed by malate dehydrogenase (quinone): mqo (EAM_0109), mqo (EAM_1744).

Glycine cleavage system (module M00621, complete in this genome):
Step 1: Glycine + Lipoylprotein <=> [Protein]-S8-aminomethyldihydrolipoyllysine + CO2 (R03425, EC 1.4.4.2). Catalysed by glycine cleavage system P protein (glycine dehydrogenase): gcvP (EAM_2789).
Step 2: [Protein]-S8-aminomethyldihydrolipoyllysine + Tetrahydrofolate <=> Dihydrolipoylprotein + 5,10-Methylenetetrahydrofolate + Ammonia (R04125, EC 2.1.2.10). Catalysed by glycine cleavage system T protein (aminomethyltransferase): gcvT (EAM_2791).
Step 3: Dihydrolipoylprotein => Lipoylprotein. Dihydrolipoylprotein + NAD+ <=> Lipoylprotein + NADH + H+ (R03815, EC 1.8.1.4). Catalysed by dihydrolipoyl dehydrogenase: lpdA.
Step 4: From the substrate of step 2: Glycine + Tetrahydrofolate => Ammonia + 5,10-Methylenetetrahydrofolate. Glycine + Tetrahydrofolate + NAD+ <=> 5,10-Methylenetetrahydrofolate + Ammonia + CO2 + NADH + H+ (R01221, EC 1.4.1.27). Catalysed by glycine cleavage system P protein (glycine dehydrogenase): gcvP; dihydrolipoyl dehydrogenase: lpdA; glycine cleavage system T protein (aminomethyltransferase): gcvT; glycine cleavage system H protein: gcvH (EAM_2790).

Serine biosynthesis, glycerate-3P => serine (module M00020, complete in this genome):
Step 1: 3-Phospho-D-glycerate => 3-Phosphonooxypyruvate. 3-Phospho-D-glycerate + NAD+ <=> 3-Phosphonooxypyruvate + NADH + H+ (R01513, EC 1.1.1.95). Catalysed by D-3-phosphoglycerate dehydrogenase / 2-oxoglutarate reductase: serA (EAM_2798).
Step 2: 3-Phosphonooxypyruvate => O-Phospho-L-serine. O-Phospho-L-serine + 2-Oxoglutarate <=> 3-Phosphonooxypyruvate + L-Glutamate (R04173, EC 2.6.1.52). Catalysed by phosphoserine aminotransferase: serC (EAM_1337).
Step 3: O-Phospho-L-serine => L-Serine. O-Phospho-L-serine + H2O <=> L-Serine + Orthophosphate (R00582, EC 3.1.3.3). Catalysed by phosphoserine phosphatase: serB (EAM_0621).

Cysteine biosynthesis, serine => cysteine (module M00021, complete in this genome):
Step 1: L-Serine => O-Acetyl-L-serine. L-Serine + Acetyl-CoA <=> O-Acetyl-L-serine + CoA (R00586, EC 2.3.1.30). Catalysed by serine O-acetyltransferase: cysE (EAM_0097).
Step 2: O-Acetyl-L-serine + Hydrogen sulfide => L-Cysteine. O-Acetyl-L-serine + Hydrogen sulfide <=> L-Cysteine + Acetate (R00897, EC 2.5.1.47). Catalysed by cysteine synthase: cysK (EAM_2390).

Phosphate acetyltransferase-acetate kinase pathway, acetyl-CoA => acetate (module M00579, complete in this genome):
Step 1: Acetyl-CoA <=> Acetyl phosphate. Acetyl-CoA + Orthophosphate <=> CoA + Acetyl phosphate (R00230, EC 2.3.1.8). Catalysed by phosphate acetyltransferase: pta (EAM_2302).
Step 2: Acetyl phosphate <=> Acetate. ATP + Acetate <=> ADP + Acetyl phosphate (R00315, EC 2.7.2.1). Catalysed by acetate kinase: ackA (EAM_2301).

Reductive pentose phosphate cycle (Calvin cycle) (module M00165, partly present):
Step 1: CO2 + D-Ribulose 1,5-bisphosphate => 3-Phospho-D-glycerate. Reaction R00024. No gene is listed for this step.
Step 2: 3-Phospho-D-glycerate <=> 3-Phospho-D-glyceroyl phosphate. Reaction R01512 (pgk), as in step 7 of module M00001.
Step 3: 3-Phospho-D-glyceroyl phosphate <=> D-Glyceraldehyde 3-phosphate. Reaction R01061 (gapA), as in step 6 of module M00001.
Step 4: D-Glyceraldehyde 3-phosphate <=> Glycerone phosphate. Reaction R01015 (tpiA), as in step 5 of module M00001.
Step 5: D-Glyceraldehyde 3-phosphate + Glycerone phosphate <=> D-Fructose 1,6-bisphosphate. Reaction R01068 (fbaA), as in step 4 of module M00001.
Step 6: D-Fructose 1,6-bisphosphate => D-Fructose 6-phosphate. D-Fructose 1,6-bisphosphate + H2O <=> D-Fructose 6-phosphate + Orthophosphate (R00762, EC 3.1.3.11). Catalysed by fructose-1,6-bisphosphatase II: glpX (EAM_0116); fructose-1,6-bisphosphatase I: fbp (EAM_0464).
Step 7: D-Fructose 6-phosphate + D-Glyceraldehyde 3-phosphate <=> D-Erythrose 4-phosphate + D-Xylulose 5-phosphate. Reaction R01067 (tktB, tktA), as in step 8 of module M00004.
Step 8: D-Erythrose 4-phosphate + Glycerone phosphate => Sedoheptulose 1,7-bisphosphate. Sedoheptulose 1,7-bisphosphate <=> Glycerone phosphate + D-Erythrose 4-phosphate (R01829, EC 4.1.2.13). Catalysed by fructose-bisphosphate aldolase, class II: fbaA.
Step 9: From the product of step 7: D-Erythrose 4-phosphate + D-Fructose 6-phosphate <=> Sedoheptulose 7-phosphate + D-Glyceraldehyde 3-phosphate. Reaction R08575 (talB, talA), as in step 7 of module M00004.
Step 10: From the product of step 8: Sedoheptulose 1,7-bisphosphate => Sedoheptulose 7-phosphate. Reaction R01845. No gene is listed for this step.
Step 11: Sedoheptulose 7-phosphate + D-Glyceraldehyde 3-phosphate <=> D-Ribose 5-phosphate + D-Xylulose 5-phosphate. Reaction R01641 (tktB, tktA), as in step 6 of module M00004.
Step 12: D-Ribose 5-phosphate <=> D-Ribulose 5-phosphate. Reaction R01056 (rpiA), as in step 5 of module M00004.
Step 13: From the product of step 11: D-Xylulose 5-phosphate <=> D-Ribulose 5-phosphate. Reaction R01529 (rpe), as in step 4 of module M00004.
Step 14: D-Ribulose 5-phosphate => D-Ribulose 1,5-bisphosphate. ATP + D-Ribulose 5-phosphate <=> ADP + D-Ribulose 1,5-bisphosphate (R01523, EC 2.7.1.19). Catalysed by phosphoribulokinase: prkB (EAM_3223).

C4-dicarboxylic acid cycle, phosphoenolpyruvate carboxykinase type (module M00170, partly present):
Step 1: Phosphoenolpyruvate => Oxaloacetate. Orthophosphate + Oxaloacetate <=> H2O + Phosphoenolpyruvate + CO2 (R00345, EC 4.1.1.31). Catalysed by phosphoenolpyruvate carboxylase: ppc (EAM_0136).
Step 2: Oxaloacetate <=> L-Aspartate. Reaction R00355. No gene is listed for this step.
Step 3: L-Aspartate <=> Oxaloacetate. Reaction R00355. No gene is listed for this step.
Step 4: Oxaloacetate => Phosphoenolpyruvate. ATP + Oxaloacetate <=> ADP + Phosphoenolpyruvate + CO2 (R00341, EC 4.1.1.49). Catalysed by phosphoenolpyruvate carboxykinase (ATP): pckA (EAM_3251).

Further reactions:
* Acetyl-CoA => Malonyl-CoA. ATP + Acetyl-CoA + HCO3- <=> ADP + Orthophosphate + Malonyl-CoA (R00742, EC 6.4.1.2). Catalysed by acetyl-CoA carboxylase, biotin carboxylase subunit: accC (EAM_3142); acetyl-CoA carboxylase carboxyl transferase subunit alpha: accA (EAM_0835); acetyl-CoA carboxylase carboxyl transferase subunit beta: accD (EAM_2323); acetyl-CoA carboxylase biotin carboxyl carrier protein: accB (EAM_3141).
* 3-Hydroxypropionyl-CoA => Propenoyl-CoA. 3-Hydroxypropionyl-CoA <=> Propenoyl-CoA + H2O (R03045, EC 4.2.1.17). Catalysed by 3-hydroxyacyl-CoA dehydrogenase / enoyl-CoA hydratase / 3-hydroxybutyryl-CoA epimerase: fadJ (EAM_2346); 3-hydroxyacyl-CoA dehydrogenase / enoyl-CoA hydratase / 3-hydroxybutyryl-CoA epimerase / enoyl-CoA isomerase: fadB (EAM_0213).
* Crotonoyl-CoA <=> (S)-3-Hydroxybutanoyl-CoA. (S)-3-Hydroxybutanoyl-CoA <=> Crotonoyl-CoA + H2O (R03026, EC 4.2.1.17). Catalysed by 3-hydroxyacyl-CoA dehydrogenase / enoyl-CoA hydratase / 3-hydroxybutyryl-CoA epimerase: fadJ; 3-hydroxyacyl-CoA dehydrogenase / enoyl-CoA hydratase / 3-hydroxybutyryl-CoA epimerase / enoyl-CoA isomerase: fadB.
* (S)-3-Hydroxybutanoyl-CoA <=> Acetoacetyl-CoA. (S)-3-Hydroxybutanoyl-CoA + NAD+ <=> Acetoacetyl-CoA + NADH + H+ (R01975, EC 1.1.1.35). Catalysed by 3-hydroxyacyl-CoA dehydrogenase / enoyl-CoA hydratase / 3-hydroxybutyryl-CoA epimerase: fadJ; 3-hydroxyacyl-CoA dehydrogenase / enoyl-CoA hydratase / 3-hydroxybutyryl-CoA epimerase / enoyl-CoA isomerase: fadB.
* Acetoacetyl-CoA <=> Acetyl-CoA. 2 Acetyl-CoA <=> CoA + Acetoacetyl-CoA (R00238, EC 2.3.1.9). Catalysed by acetyl-CoA C-acetyltransferase: EAM_0757.
* Pyruvate => Phosphoenolpyruvate. ATP + Pyruvate + H2O <=> AMP + Phosphoenolpyruvate + Orthophosphate (R00199, EC 2.7.9.2). Catalysed by pyruvate, water dikinase: ppsA (EAM_1646).
* Hydrogen peroxide => Oxygen. 2 Hydrogen peroxide <=> Oxygen + 2 H2O (R00009, EC 1.11.1.6). Catalysed by catalase: katA (EAM_1736).
* Glycine => L-Serine. 5,10-Methylenetetrahydrofolate + Glycine + H2O <=> Tetrahydrofolate + L-Serine (R00945, EC 2.1.2.1). Catalysed by glycine hydroxymethyltransferase: glyA (EAM_2497).
* (S)-Malate <=> Pyruvate. (S)-Malate + NAD+ <=> Pyruvate + CO2 + NADH + H+ (R00214, EC 1.1.1.38). Catalysed by malate dehydrogenase (oxaloacetate-decarboxylating): sfcA (EAM_2203).
* Acetate => Acetyl-CoA. ATP + Acetate + CoA <=> AMP + Diphosphate + Acetyl-CoA (R00235, EC 6.2.1.1). Catalysed by acetyl-CoA synthetase: acs (EAM_0327).
* 10-Formyltetrahydrofolate => 5,10-Methenyltetrahydrofolate. 5,10-Methenyltetrahydrofolate + H2O <=> 10-Formyltetrahydrofolate + H+ (R01655, EC 3.5.4.9). Catalysed by methylenetetrahydrofolate dehydrogenase (NADP+) / methenyltetrahydrofolate cyclohydrolase: folD (EAM_1066).
* 5,10-Methenyltetrahydrofolate => 5,10-Methylenetetrahydrofolate. 5,10-Methylenetetrahydrofolate + NADP+ <=> 5,10-Methenyltetrahydrofolate + NADPH (R01220, EC 1.5.1.5). Catalysed by methylenetetrahydrofolate dehydrogenase (NADP+) / methenyltetrahydrofolate cyclohydrolase: folD.
* 5,10-Methylenetetrahydrofolate => 5-Methyltetrahydrofolate. 5-Methyltetrahydrofolate + NAD+ <=> 5,10-Methylenetetrahydrofolate + NADH + H+ (R07168, EC 1.5.1.54). Catalysed by methylenetetrahydrofolate reductase (NADH): metF (EAM_0135).
* 3-Oxopropanoate => Acetyl-CoA. 3-Oxopropanoate + CoA + NAD+ <=> Acetyl-CoA + CO2 + NADH + H+ (R00705, EC 1.2.1.18, 1.2.1.27). Catalysed by malonate-semialdehyde dehydrogenase (acetylating) / methylmalonate-semialdehyde dehydrogenase: EAM_3309.
* 3-Oxopropanoate => Acetyl-CoA. 3-Oxopropanoate + CoA + NADP+ <=> Acetyl-CoA + CO2 + NADPH + H+ (R00706, EC 1.2.1.18). Catalysed by malonate-semialdehyde dehydrogenase (acetylating) / methylmalonate-semialdehyde dehydrogenase: EAM_3309.
* 2-Dehydro-3-deoxy-D-gluconate => 2-Dehydro-3-deoxy-6-phospho-D-gluconate. ATP + 2-Dehydro-3-deoxy-D-gluconate <=> ADP + 2-Dehydro-3-deoxy-6-phospho-D-gluconate (R01541, EC 2.7.1.45). Catalysed by 2-dehydro-3-deoxygluconokinase: EAM_3439.
* D-Ribose 5-phosphate <=> 5-Phospho-alpha-D-ribose 1-diphosphate. ATP + D-Ribose 5-phosphate <=> AMP + 5-Phospho-alpha-D-ribose 1-diphosphate (R01049, EC 2.7.6.1). Catalysed by ribose-phosphate pyrophosphokinase: prsA (EAM_1582).
* 2-Oxoglutarate <=> L-Glutamate. L-Glutamate + NADP+ + H2O <=> 2-Oxoglutarate + Ammonia + NADPH + H+ (R00248, EC 1.4.1.3). Catalysed by glutamate dehydrogenase (NAD(P)+): EAM_1723.
* (Z)-But-2-ene-1,2,3-tricarboxylate <=> (2S,3R)-3-Hydroxybutane-1,2,3-tricarboxylate. (2S,3R)-3-Hydroxybutane-1,2,3-tricarboxylate <=> (Z)-But-2-ene-1,2,3-tricarboxylate + H2O (R04425, EC 4.2.1.99). Catalysed by aconitate hydratase 2 / 2-methylisocitrate dehydratase: acnB; aconitate hydratase A / 2-methylisocitrate dehydratase: acnA.
* Pyruvate => Acetyl-CoA. Pyruvate + CoA + NAD+ <=> Acetyl-CoA + CO2 + NADH + H+ (R00209, EC 1.2.1.104). Catalysed by pyruvate dehydrogenase E1 component: aceE (EAM_0747); dihydrolipoyl dehydrogenase: lpdA; pyruvate dehydrogenase E2 component (dihydrolipoyllysine-residue acetyltransferase): aceF (EAM_0748).
* Crotonoyl-CoA => Butanoyl-CoA. Butanoyl-CoA + NAD+ <=> Crotonoyl-CoA + NADH + H+ (R01171, EC 1.3.1.44). Catalysed by enoyl-[acyl-carrier protein] reductase / trans-2-enoyl-CoA reductase (NAD+): EAM_1724.
* 2-Oxoglutarate => Succinyl-CoA. 2-Oxoglutarate + CoA + NAD+ <=> Succinyl-CoA + CO2 + NADH + H+ (R08549, EC 1.2.1.105). Catalysed by 2-oxoglutarate dehydrogenase E1 component: sucA; dihydrolipoyl dehydrogenase: lpdA; 2-oxoglutarate dehydrogenase E2 component (dihydrolipoamide succinyltransferase): sucB.
* alpha-D-Glucose 6-phosphate <=> beta-D-Fructose 6-phosphate (R02740, EC 5.3.1.9). Catalysed by glucose-6-phosphate isomerase: pgi.
* L-Serine => Ammonia + Pyruvate. L-Serine <=> Pyruvate + Ammonia (R00220, EC 4.3.1.17, 4.3.1.19). Catalysed by L-serine dehydratase: sdaA (EAM_1964); threonine dehydratase: ilvA (EAM_0155).
* D-Gluconic acid => 6-Phospho-D-gluconate. ATP + D-Gluconic acid <=> ADP + 6-Phospho-D-gluconate (R01737, EC 2.7.1.12). Catalysed by gluconokinase: gntK (EAM_3275).
* Formaldehyde => Formate. S-Formylglutathione + H2O <=> Formate + Glutathione (R00527, EC 3.1.2.12). Catalysed by S-formylglutathione hydrolase: EAM_2213.
* Formaldehyde => Formate. S-(Hydroxymethyl)glutathione + NAD+ <=> S-Formylglutathione + NADH + H+ (R06983, EC 1.1.1.284). Catalysed by S-(hydroxymethyl)glutathione dehydrogenase / alcohol dehydrogenase: adhC (EAM_2212).
* Links beta-D-Glucose and D-Glucono-1,5-lactone. beta-D-Glucose + NAD+ <=> D-Glucono-1,5-lactone + NADH + H+ (R01520, EC 1.1.1.47). Catalysed by glucose 1-dehydrogenase: gdh (EAM_0356).
* Links beta-D-Glucose and D-Glucono-1,5-lactone. beta-D-Glucose + NADP+ <=> D-Glucono-1,5-lactone + NADPH + H+ (R01521, EC 1.1.1.47). Catalysed by glucose 1-dehydrogenase: gdh.

Modules complete in this genome:
* Serine biosynthesis, glycerate-3P => serine (M00020)
* Cysteine biosynthesis, serine => cysteine (M00021)
* Citrate cycle, first carbon oxidation, oxaloacetate => 2-oxoglutarate (M00010)
* Citrate cycle, second carbon oxidation, 2-oxoglutarate => oxaloacetate (M00011)
* Glycolysis, core module involving three-carbon compounds (M00002)
* Pentose phosphate pathway (Pentose phosphate cycle) (M00004)
* PRPP biosynthesis, ribose-5P => PRPP (M00005)
* Pentose phosphate pathway, oxidative phase, glucose-6P => ribulose-5P (M00006)
* Glycolysis (Embden-Meyerhof pathway), glucose => pyruvate (M00001)
* Pentose phosphate pathway, non-oxidative phase, fructose-6P => ribose-5P (M00007)
* Citrate cycle (TCA cycle, Krebs cycle) (M00009)
* Glycine cleavage system (M00621)
* Phosphate acetyltransferase-acetate kinase pathway, acetyl-CoA => acetate (M00579)
* CAM (Crassulacean acid metabolism), dark (M00168)
* Pyruvate oxidation, pyruvate => acetyl-CoA (M00307)
